Cardiolipin Biosynthesis CL(12:0/a-17:0/i-18:0/a-25:0) (SMP0266919)

Organism: Mus musculus
Category: Metabolite Pathway / Metabolic

Description:
Cardiolipin (CL) is an important component of the inner mitochondrial membrane where it constitutes about 20% of the total lipid composition. It is essential for the optimal function of numerous enzymes that are involved in mitochondrial energy metabolism (Wikipedia). Cardiolipin biosynthesis occurs mainly in the mitochondria, but there also exists an alternative synthesis route for CDP-diacylglycerol that takes place in the endoplasmic reticulum. This second route may supplement this pathway. All membrane-localized enzymes are coloured dark green in the image. First, dihydroxyacetone phosphate (or glycerone phosphate) from glycolysis is used by the cytosolic enzyme glycerol-3-phosphate dehydrogenase [NAD(+)] to synthesize sn-glycerol 3-phosphate. Second, the mitochondrial outer membrane enzyme glycerol-3-phosphate acyltransferase esterifies an acyl-group to the sn-1 position of sn-glycerol 3-phosphate to form 1-acyl-sn-glycerol 3-phosphate (lysophosphatidic acid or LPA). Third, the enzyme 1-acyl-sn-glycerol-3-phosphate acyltransferase converts LPA into phosphatidic acid (PA or 1,2-diacyl-sn-glycerol 3-phosphate) by esterifying an acyl-group to the sn-2 position of the glycerol backbone. PA is then transferred to the inner mitochondrial membrane to continue cardiolipin synthesis. Fourth, magnesium-dependent phosphatidate cytidylyltransferase catalyzes the conversion of PA into CDP-diacylglycerol. Fifth, CDP-diacylglycerol--glycerol-3-phosphate 3-phosphatidyltransferase synthesizes phosphatidylglycerophosphate (PGP). Sixth, phosphatidylglycerophosphatase and protein-tyrosine phosphatase dephosphorylates PGP to form phosphatidylglycerol (PG). Last, cardiolipin synthase catalyzes the synthesis of cardiolipin by transferring a phosphatidyl group from a second CDP-diacylglycerol to PG. It requires a divalent metal cation cofactor.

References:
PMID 3027100, PMID 3755721, PMID 3015943, PMID 1721057, PMID 16682971, PMID 16141072